AGORA2 Streptococcus mutans SA38: Biotin metabolism
Organism: Streptococcus mutans SA38
3 reactions and 5 genes.

1. 8-amino-7-oxononanoate synthase (AOXSr), EC 2.3.1.47
   L-alanine + H+ + Pimeloyl-CoA ⇌ 8-Amino-7-oxononanoate + CO2 + CoA  (cytosol)

2. adenosylmethionine-8-amino-7-oxononanoate transaminase (AMAOTr), EC 2.6.1.62
   8-Amino-7-oxononanoate + S-Adenosyl-L-methionine ⇌ S-Adenosyl-4-methylthio-2-oxobutanoate + 7,8-Diaminononanoate  (cytosol)
   Genes: 857104.3.567.peg

3. biotin-carboxyl-carrier-protein:carbon-dioxide ligase (ADP-forming) (BTNCLi)
   Holocarboxylase (biotin covalent bound to Lys residue of apoC) + ATP + Bicarbonate → ADP + Carboxybiotin-carboxyl-carrier protein + H+ + phosphate  (cytosol)
   Genes: (SMU103_RS03355 and SMU103_RS06495 and SMU103_RS06485 and unknown gene) or WP_002266368.1